Ascorbate and aldarate metabolism in an organism or community that the file does not name
Subsystem of Pseudomonas_SEED_model (Waschina/gapseqEval), a genome-scale metabolic model of an organism or community that the file does not name. It holds 3 reactions and 4 genes.
The model file names no subsystems; reactions are grouped by the subsystem or pathway that their identifiers have in BiGG, VMH, KEGG or MetaCyc, so a group may be only a fragment of its pathway.

1. galactarate hydro lyase 5 dehydro 4 deoxy D glucarate forming (rxn03887_c0), EC 4.2.1.42
   D-Mucic acid -> H2O + 5-Dehydro-4-deoxy-D-glucarate  (cytosol_0)
   Genes: 6666666.524384.peg.5438

2. rxn07493 (rxn07493_c0), EC 2.7.7.-, 2.7.7.69
   Phosphate + H+ + GDP-L-galactose <-> GDP + L-Galactose 1-phosphate  (cytosol_0)
   Genes: 6666666.524384.peg.623

3. 2-Dehydro-3-deoxy-L-arabinonate hydro-lyase (rxn01633_c0), EC 4.2.1.141, 4.2.1.43
   2-Dehydro-3-deoxy-L-pentonate -> H2O + 2,5-Dioxopentanoate  (cytosol_0)
   Genes: 6666666.524384.peg.5741 or 6666666.524384.peg.5742

Genes: 6666666.524384.peg.5438, 6666666.524384.peg.623, 6666666.524384.peg.5741, 6666666.524384.peg.5742